One subsystem of Path2Models BMID000000141572, a genome-scale metabolic model of Parvularcula bermudensis (strain ATCC BAA-594 / HTCC2503 / KCTC 12087): 1 reaction and 1 gene.
The model assigns no subsystems; reactions are grouped by the KEGG pathway of their KEGG reaction, so a group may be only a fragment of its pathway. Arrows are two-way because the pipeline did not curate directions.

reaction | equation | compartment | EC | gene rule | PMID
ATP:D-glucose 6-phosphotransferase | H(+) + beta-D-glucose 6-phosphate(2-) + ADP <-> ATP + D-glucopyranose | intracellular | 2.7.1.1, 2.7.1.2 | PB2503_08999 | -

Subsystem: Butirosin and neomycin biosynthesis